One subsystem of AGORA2 Escherichia coli KTE230, a genome-scale metabolic model of Escherichia coli KTE230, version 2.01: 16 reactions and 17 genes.

- ATP + 5-Phospho-alpha-D-ribose 1-diphosphate -> Diphosphate + 1-(5-Phosphoribosyl)-ATP in the cytosol. ATP phosphoribosyltransferase (EC 2.4.2.17), encoded by 1181776.3.2396_1.peg.
- H2O + 1-(5-Phosphoribosyl)-ATP -> H+ + Diphosphate + 1-(5-Phosphoribosyl)-AMP in the cytosol. phosphoribosyl-ATP pyrophosphatase (EC 3.6.1.31), encoded by 1181776.3.2403_5_4.peg.
- H2O + 1-(5-Phosphoribosyl)-AMP -> 1-(5-Phosphoribosyl)-5-[(5-phosphoribosylamino)methylideneamino]imidazole-4-carboxamide in the cytosol. phosphoribosyl-AMP cyclohydrolase (EC 3.5.4.19), encoded by 1181776.3.2403_5_4.peg.
- 1-(5-Phosphoribosyl)-5-[(5-phosphoribosylamino)methylideneamino]imidazole-4-carboxamide <-> 5-[(5-phospho-1-deoxyribulos-1-ylamino)methylideneamino]-1-(5-phosphoribosyl)imidazole-4-carboxamide in the cytosol. 1-(5-phosphoribosyl)-5-[(5-phosphoribosylamino)methylideneamino)imidazole-4-carboxamide isomerase (EC 5.3.1.16), encoded by 1181776.3.2401_6.peg.
- L-glutamine + 5-[(5-phospho-1-deoxyribulos-1-ylamino)methylideneamino]-1-(5-phosphoribosyl)imidazole-4-carboxamide -> 5-Amino-1-(5-Phospho-D-ribosyl)imidazole-4-carboxamide + D-erythro-1-(Imidazol-4-yl)glycerol 3-phosphate + L-glutamate + H+ in the cytosol. Imidazole-glycerol-3-phosphate synthase (EC 2.4.2.-), encoded by 1181776.3.2400_7.peg.
- D-erythro-1-(Imidazol-4-yl)glycerol 3-phosphate -> H2O + 3-(Imidazol-4-yl)-2-oxopropyl phosphate in the cytosol. imidazoleglycerol-phosphate dehydratase (EC 4.2.1.19), encoded by 1181776.3.2399_11_8.peg.
- 2-Oxoglutarate + L-Histidinol phosphate <-> L-glutamate + 3-(Imidazol-4-yl)-2-oxopropyl phosphate in the cytosol. Histidinol-phosphate aminotransferase (EC 2.6.1.9), encoded by 1181776.3.2398_9.peg.
- N-Formimidoyl-L-glutamate + H2O + H+ -> Formamide + L-glutamate in the cytosol. formimidoylglutamase (EC 3.5.3.8), encoded by A17Y_RS01040.
- H2O + L-Histidinol phosphate -> L-Histidinol + phosphate in the cytosol. histidinol-phosphatase (EC 3.1.3.15), encoded by 1181776.3.2399_11_8.peg.
- H2O + L-Histidinol + 2 NAD+ -> 3 H+ + L-histidine + 2 NADH in the cytosol. histidinol dehydrogenase (EC 1.1.1.23), encoded by 1181776.3.2397_15.peg.
- H+ + L-histidine -> CO2 + Histamine in the cytosol. Histidine Decarboxylase (EC 4.1.1.22, 4.1.1.28), encoded by WP_001005579.1 or A17Y_RS01310.
- L-Histidinol + NAD+ <-> H+ + L-Histidinal + NADH in the cytosol. L-histidinol:NAD+ oxidoreductase, encoded by (A17Y_RS12240 or WP_001529283.1) or (WP_001529283.1 or A17Y_RS12240).
- H2O + L-Histidinal + NAD+ -> 2 H+ + L-histidine + NADH in the cytosol. L-histidinal:NAD+ oxidoreductase, encoded by (WP_001529283.1 or A17Y_RS12240) or (A17Y_RS12240 or WP_001529283.1).
- H2O + imidazole-4-acetaldehyde + NAD+ -> 2 H+ + imidazol-4-ylacetate + NADH in the cytosol. Imidazole Acetaldeyde Dehydrogenase (EC 1.2.1.3), encoded by WP_000183973.1 or WP_000115964.1 or WP_000153502.1.
- H2O + Indole-3-acetamide -> indole-3-acetate + Ammonium in the cytosol. iad[c] amidohydrolase (EC 3.5.1.4), encoded by A17Y_RS21075.
- H2O + N-Formyl-L-aspartate <-> L-aspartate + Formate in the cytosol. N-Formyl-L-aspartate amidohydrolase, encoded by A17Y_RS13915.

Subsystem: Histidine metabolism